One subsystem of KBase model GCF_000982825.1, a genome-scale metabolic model of Cronobacter sakazakii: 22 reactions and 15 genes.
The model file names no subsystems; reactions are grouped by the subsystem or pathway that their identifiers have in BiGG, VMH, KEGG or MetaCyc, so a group may be only a fragment of its pathway.

1. Uroporphyrinogen I carboxy-lyase, EC 4.1.1.37
   4 H+ + UroporphyrinogenI <=> 4 CO2 + CoproporphyrinogenI  (cytosol)
   Genes: CSK29544_RS03140

2. ATP:cob(I)yrinic acid-a,c-diamide Cobeta-adenosyltransferase, EC 2.5.1.17
   ATP + H+ + Cob(I)yrinate diamide <=> Triphosphate + Adenosyl cobyrinate diamide  (cytosol)
   Genes: CSK29544_RS14130

3. ATP:cobinamide Cobeta-adenosyltransferase, EC 2.5.1.17
   ATP + H+ + Cobinamide <=> Triphosphate + Adenosyl cobinamide  (cytosol)
   Genes: CSK29544_RS14130

4. Adenosyl cobinamide kinase, EC 2.7.1.156
   ATP + Adenosyl cobinamide => ADP + H+ + Adenosyl cobinamide phosphate  (cytosol)

5. Adenosyl cobinamide phosphate guanyltransferase, EC 2.7.7.62
   GTP + Adenosyl cobinamide phosphate => PPi + H+ + Adenosylcobinamide-GDP  (cytosol)

6. Adenosylcobalamin 5'-phosphate synthase, EC 2.7.8.26
   alpha-Ribazole + Adenosylcobinamide-GDP => H+ + GMP + Calomide  (cytosol)

7. 5-aminolevulinate hydro-lyase (adding 5-aminolevulinate and cyclizing; porphobilinogen-forming), EC 4.2.1.24
   2 5-Aminolevulinate => 2 H2O + H+ + Porphobilinogen  (cytosol)
   Genes: CSK29544_RS20685

8. porphobilinogen:(4-[2-carboxyethyl]-3-[carboxymethyl]pyrrol-2-yl)methyltransferase (hydrolysing), EC 2.5.1.61, 4.3.1.8
   H2O + 4 Porphobilinogen => 4 NH3 + Hydroxymethylbilane  (cytosol)
   Genes: CSK29544_RS03520

9. Hydroxymethylbilane hydro-lyase(cyclizing), EC 4.2.1.75
   Hydroxymethylbilane <=> H2O + UroporphyrinogenIII  (cytosol)
   Genes: CSK29544_RS03525

10. Uroporphyrinogen-III carboxy-lyase, EC 4.1.1.37
   4 H+ + UroporphyrinogenIII <=> 4 CO2 + CoproporphyrinogenIII  (cytosol)
   Genes: CSK29544_RS03140

11. coproporphyrinogen-III:S-adenosyl-L-methionine oxidoreductase(decarboxylating), EC 1.3.98.3, 1.3.99.22
   2 S-Adenosyl-L-methionine + CoproporphyrinogenIII <=> 2 CO2 + 2 L-Methionine + ProtoporphyrinogenIX + 2 5'-Deoxyadenosine  (cytosol)
   Genes: CSK29544_RS04850

12. Coproporphyrinogen:oxygen oxidoreductase(decarboxylating), EC 1.3.3.3
   O2 + 2 H+ + CoproporphyrinogenIII <=> 2 H2O + 2 CO2 + ProtoporphyrinogenIX  (cytosol)
   Genes: CSK29544_RS10050

13. (S)-4-Amino-5-oxopentanoate 4,5-aminomutase, EC 5.4.3.8
   5-Aminolevulinate <=> L-Glutamate1-semialdehyde  (cytosol)
   Genes: CSK29544_RS00565

14. L-glutamate-semialdehyde: NADP+ oxidoreductase(L-glutamyl-tRNA(Glu)-forming), EC 1.2.1.70
   NADPH + H+ + L-Glutamyl-tRNA-Glu <=> NADP + L-Glutamate1-semialdehyde + tRNA-Glu  (cytosol)
   Genes: CSK29544_RS13800

15. L-Glutamate:tRNA(Glu) ligase (AMP-forming), EC 6.1.1.17, 6.1.1.24
   ATP + L-Glutamate + tRNA-Glu => PPi + AMP + H+ + L-Glutamyl-tRNA-Glu  (cytosol)
   Genes: CSK29544_RS10175

16. S-Adenosyl-L-methionine:uroporphyrin-III C-methyltransferase, EC 4.99.1.4
   2 H+ + Siroheme <=> Sirohydrochlorin + Fe2+  (cytosol)
   Genes: CSK29544_RS06225 and CSK29544_RS08840

17. Fe(II):oxygen oxidoreductase, EC 1.16.3.1
   O2 + 4 H+ + 4 Fe2+ <=> 2 H2O + 4 fe3  (cytosol)
   Genes: CSK29544_RS18795

18. protoheme ferro-lyase (protoporphyrin-forming), EC 4.99.1.1
   Protoporphyrin + Fe2+ <=> Heme + 2 H+  (cytosol)
   Genes: CSK29544_RS20030

19. protoheme IX farnesyltransferase, EC 2.5.1.-
   H2O + Heme + Farnesyldiphosphate <=> PPi + H+ + hemeO  (cytosol)
   Genes: CSK29544_RS20390

20. S-Adenosyl-L-methionine:uroporphyrin-III C-methyltransferase, EC 1.3.1.76
   NAD + Precorrin 2 => NADH + 2 H+ + Sirohydrochlorin  (cytosol)

21. Nicotinate-nucleotide:dimethylbenzimidazole phospho-D-ribosyltransferase, EC 2.4.2.21
   Nicotinate ribonucleotide + Dimethylbenzimidazole => H+ + Niacin + alpha-Ribazole 5'-phosphate  (cytosol)

22. alpha-ribazole 5-phosphate phosphatase, EC 3.1.3.73
   H2O + alpha-Ribazole 5'-phosphate => Phosphate + alpha-Ribazole  (cytosol)

Subsystem: Porphyrin and chlorophyll metabolism